iYO844 (lolmomarchal/BMI_206_project): Cell wall
Organism: an organism or community that the file does not name
27 reactions and 40 genes.

1. D-alanine-D-alanine ligase (reversible) (ALAALAr), EC 6.3.2.4
   2 D-alanine + ATP(4-) ⇌ ADP(3-) + D-alanyl-D-alanine zwitterion + hydron + hydrogenphosphate  (cytosol)
   Genes: BG11932

2. UDP-N-acetylmuramoyl-L-alanyl-D-glutamyl-meso-2,6-diaminopimeloyl-D-alanyl-D-alanine synthetase (UGMDDS), EC 6.3.2.15
   D-alanyl-D-alanine zwitterion + ATP(4-) + UDP-N-acetyl-alpha-D-muramoyl-L-alanyl-D-gamma-glutamyl-meso-2,6-diaminoheptanedioate(4-) → ADP(3-) + hydron + hydrogenphosphate + UDP-N-acetylmuramoyl-L-alanyl-gamma-D-glutamyl-meso-2,6-diaminopimeloyl-D-alanyl-D-alaninate(4-)  (cytosol)
   Genes: BG12084

3. glucosamine-1-phosphate N-acetyltransferase (G1PACT), EC 2.3.1.157
   acetyl-CoA(4-) + alpha-D-glucosamine 1-phosphate(1-) ⇌ N-acetyl-alpha-D-glucosamine 1-phosphate(2-) + coenzyme A(4-) + hydron  (cytosol)
   Genes: BG10113

4. UDP-N-acetylglucosamine diphosphorylase (UAGDP), EC 2.7.7.23
   N-acetyl-alpha-D-glucosamine 1-phosphate(2-) + hydron + UTP(4-) ⇌ diphosphate(3-) + UDP-N-acetyl-alpha-D-glucosamine(2-)  (cytosol)
   Genes: BG10113

5. UTP-glucose-1-phosphate uridylyltransferase (irreversible) (GALUi), EC 2.7.7.9
   D-glucopyranose 1-phosphate(2-) + hydron + UTP(4-) ⇌ diphosphate(3-) + UDP-alpha-D-glucose(2-)  (cytosol)
   Genes: BG10402

6. lipoteichoic acid synthesis n24 linked glucose substituted (__iYO844__LIPO1S24_BS)
   2400 (2R)-CDP-glycerol(2-) + Diglucosyl 1 2 diacylglycerol + 2400 UDP-alpha-D-glucose(2-) → 2400 cytidine 5'-monophosphate(2-) + 4800 hydron + Lipoteichoic acid n24 linked glucose substituted + 2400 UDP(3-)  (cytosol)

7. glycerol-3-phosphate cytidylyltransferase (G3PCT), EC 2.7.7.39
   CTP(4-) + sn-glycerol 3-phosphate(2-) + hydron → (2R)-CDP-glycerol(2-) + diphosphate(3-)  (cytosol)
   Genes: BG10449

8. lipoteichoic acid synthesis n24 linked N acetylglucosamine substituted (__iYO844__LIPO2S24_BS)
   2400 (2R)-CDP-glycerol(2-) + Diglucosyl 1 2 diacylglycerol + 2400 UDP-N-acetyl-alpha-D-glucosamine(2-) → 2400 cytidine 5'-monophosphate(2-) + 4800 hydron + Lipoteichoic acid n24 linked N acetyl D glucosamine + 2400 UDP(3-)  (cytosol)

9. teichuronic acid n45 unlinked GalNAc GlcA repeated (__iYO844__TEICH45)
   45 UDP-N-acetyl-alpha-D-galactosamine(2-) + 45 UDP-alpha-D-glucuronate(3-) ⇌ 45 hydron + Teichuronic acid GlcA GalNac 45 repeating unit + 45 UDP(3-) + 45 uridine 5'-monophosphate(2-)  (cytosol)
   Genes: BG12688 and BG12689 and BG12690 and BG12692 and BG12694 and BG12695

10. UDP-N-acetylenolpyruvoylglucosamine reductase (UAPGR), EC 1.1.1.158
   hydron + NADPH(4-) + UDP-N-acetyl-3-O-(1-carboxylatovinyl)-alpha-D-glucosamine(3-) → NADP(3-) + UDP-N-acetyl-alpha-D-muramate(3-)  (cytosol)
   Genes: BG10228

11. UDP-N-acetylmuramoyl-L-alanine synthetase (UAMAS), EC 6.3.2.8
   L-alanine + ATP(4-) + UDP-N-acetyl-alpha-D-muramate(3-) → ADP(3-) + hydron + hydrogenphosphate + UDP-N-acetylmuramoyl-L-alaninate(3-)  (cytosol)
   Genes: BG10973

12. UDPglucose 6-dehydrogenase (UDPGD), EC 1.1.1.22
   water + 2 NAD(1-) + UDP-alpha-D-glucose(2-) ⇌ 3 hydron + 2 NADH(2-) + UDP-alpha-D-glucuronate(3-)  (cytosol)
   Genes: BG12691

13. UDP-N-acetylmuramoyl-L-alanyl-D-glutamate synthetase (UAMAGS), EC 6.3.2.9
   ATP(4-) + D-glutamate(1-) + UDP-N-acetylmuramoyl-L-alaninate(3-) → ADP(3-) + hydron + hydrogenphosphate + UDP-N-acetyl-alpha-D-muramoyl-L-alanyl-D-glutamate(4-)  (cytosol)
   Genes: BG10225

14. UDP-N-acetylmuramoyl-L-alanyl-D-glutamyl-meso-2,6-diaminopimelate synthetase (UAAGDS), EC 6.3.2.13
   meso-2,6-diaminopimelic acid dizwitterion + ATP(4-) + UDP-N-acetyl-alpha-D-muramoyl-L-alanyl-D-glutamate(4-) → ADP(3-) + hydron + hydrogenphosphate + UDP-N-acetyl-alpha-D-muramoyl-L-alanyl-D-gamma-glutamyl-meso-2,6-diaminoheptanedioate(4-)  (cytosol)
   Genes: BG10223

15. lipoteichoic acid synthesis n24 unliked D alanine substituted (__iYO844__LIPO3S24_BS)
   2400 D-alanine + 2400 ATP(4-) + 2400 (2R)-CDP-glycerol(2-) + Diglucosyl 1 2 diacylglycerol + 2400 water → 2400 adenosine 5'-monophosphate(2-) + 2400 cytidine 5'-monophosphate(2-) + 4800 hydron + Lipoteichoic acid n24 linked D alanine substituted + 2400 diphosphate(3-)  (cytosol)
   Genes: BG10551 and BG10550 and BG10549 and BG10548

16. lipoteichoic acid synthesis n24 linked unsubstituted (__iYO844__LIPO4S24_BS)
   2400 (2R)-CDP-glycerol(2-) + Diglucosyl 1 2 diacylglycerol → 2400 cytidine 5'-monophosphate(2-) + 2400 hydron + Lipoteichoic acid n24 linked unsubstituted  (cytosol)

17. glycerol teichoic acid n45 unlinked unsubstituted (__iYO844__TECA1S45)
   45 (2R)-CDP-glycerol(2-) + UDP-N-acetyl-alpha-D-glucosamine(2-) + UDP-N-acetyl-alpha-D-mannosamine(2-) → 45 cytidine 5'-monophosphate(2-) + Glycerol teichoic acid n45 unlinked unsubstituted + 46 hydron + UDP(3-) + uridine 5'-monophosphate(2-)  (cytosol)
   Genes: BG10450 and BG10451 and BG10725 and BG11205 and BG11191 and BG12684

18. glycerol teichoic acid n45 unlinked D ala substituted (__iYO844__TECA2S45)
   45 D-alanine + 45 ATP(4-) + 45 (2R)-CDP-glycerol(2-) + 45 water + UDP-N-acetyl-alpha-D-glucosamine(2-) + UDP-N-acetyl-alpha-D-mannosamine(2-) → 45 adenosine 5'-monophosphate(2-) + 45 cytidine 5'-monophosphate(2-) + Glycerol teichoic acid n45 unlinked D ala substituted + 91 hydron + 45 diphosphate(3-) + UDP(3-) + uridine 5'-monophosphate(2-)  (cytosol)
   Genes: BG10551 and BG10550 and BG10549 and BG10548 and BG10450 and BG10451 and BG10725 and BG11205 and BG11191 and BG12684

19. glycerol teichoic acid n45 unlinked glucose substituted (__iYO844__TECA3S45)
   45 (2R)-CDP-glycerol(2-) + water + UDP-N-acetyl-alpha-D-glucosamine(2-) + UDP-N-acetyl-alpha-D-mannosamine(2-) + 45 UDP-alpha-D-glucose(2-) → 45 cytidine 5'-monophosphate(2-) + Glycerol teichoic acid n45 unlinked glucose substituted + 91 hydron + 46 UDP(3-) + uridine 5'-monophosphate(2-)  (cytosol)
   Genes: BG10450 and BG10451 and BG10724 and BG10725 and BG11205 and BG11191 and BG12684

20. minor teichoic acid synthesis n30 (__iYO844__TECA4S_BS)
   30 water + 30 UDP-N-acetyl-alpha-D-galactosamine(2-) + 30 UDP-alpha-D-glucose(2-) → 60 hydron + Minor teichoic acid acetylgalactosamine glucose phosphate n30 + 30 UDP(3-) + 30 uridine 5'-monophosphate(2-)  (cytosol)
   Genes: BG11367 and BG11192

21. UDP-N-acetylglucosamine 1-carboxyvinyltransferase (UAGCVT_1), EC 2.5.1.7
   phosphonatoenolpyruvate + UDP-N-acetyl-alpha-D-glucosamine(2-) → hydrogenphosphate + UDP-N-acetyl-3-O-(1-carboxylatovinyl)-alpha-D-glucosamine(3-)  (cytosol)
   Genes: BG11955 or BG10414

22. UDP-N-acetylglucosamine-N-acetylmuramyl-(pentapeptide)pyrophosphoryl-undecaprenol N-acetylglucosamine transferase (UAGPT3), EC 2.4.1.227
   UDP-N-acetyl-alpha-D-glucosamine(2-) + undecaprenyldiphospho-N-acetylmuramoyl-L-alanyl-D-gamma-glutamyl-meso-2,6-diaminopimeloyl-D-alanyl-D-alanine(4-) → hydron + undecaprenyldiphospho-N-acetyl-(N-acetylglucosaminyl)muramoyl-L-alanyl-D-gamma-glutamyl-meso-2,6-diaminopimeloyl-D-alanyl-D-alanine(4-) + UDP(3-)  (cytosol)
   Genes: BG10227

23. Peptidoglycan subunit synthesis (__iYO844__PPTGS_BS)
   undecaprenyldiphospho-N-acetyl-(N-acetylglucosaminyl)muramoyl-L-alanyl-D-gamma-glutamyl-meso-2,6-diaminopimeloyl-D-alanyl-D-alanine(4-) → hydron + Peptidoglycan subunit of Bacillus subtilis + ditrans,polycis-undecaprenyl diphosphate(3-)  (cytosol)

24. undecaprenyl-diphosphatase (UDCPDP), EC 3.6.1.27
   water + ditrans,polycis-undecaprenyl diphosphate(3-) → hydron + hydrogenphosphate + ditrans,polycis-undecaprenyl phosphate(2-)  (cytosol)
   Genes: BG13951

25. phospho-N-acetylmuramoyl-pentapeptide-transferase (meso-2,6-diaminopimelate) (PAPPT3), EC 2.7.8.13
   ditrans,polycis-undecaprenyl phosphate(2-) + UDP-N-acetylmuramoyl-L-alanyl-gamma-D-glutamyl-meso-2,6-diaminopimeloyl-D-alanyl-D-alaninate(4-) → undecaprenyldiphospho-N-acetylmuramoyl-L-alanyl-D-gamma-glutamyl-meso-2,6-diaminopimeloyl-D-alanyl-D-alanine(4-) + uridine 5'-monophosphate(2-)  (cytosol)
   Genes: BG10224

26. N acetylmuramoyl L alanine amidase (__iYO844__AMAA), EC 3.5.1.28
   N Acetyl D muramoyl L alanine + water → N Acetyl D muramoate + L-alanine  (cytosol)
   Genes: BG10505 and BG10825 and BG11514 and BG11633 and BG10407

27. Hexosaminidase (__iYO844__HXAD), EC 3.2.1.52
   Chitobiose + water → 2 N-acetyl-D-glucosamine  (cytosol)
   Genes: BG10455

Genes: BG11932, BG10505, BG10825, BG11514, BG11633, BG10407, BG10113, BG10449, BG10402, BG10455, BG10551, BG10550, BG10549, BG10548, BG10224, BG10450, BG10451, BG10725, BG11205, BG11191, BG12684, BG10724, BG11367, BG11192, BG12688, BG12689, BG12690, BG12692, BG12694, BG12695, BG10223, BG11955, BG10414, BG10227, BG10225, BG10973, BG10228, BG13951, BG12691, BG12084